D-Alanine metabolism in Clostridium sp. CAG:590
Subsystem of 1262825.0 (lanl/friendlyNets), a genome-scale metabolic model of Clostridium sp. CAG:590. It holds 3 reactions and 4 genes.
The model file names no subsystems; reactions are grouped by the subsystem or pathway that their identifiers have in BiGG, VMH, KEGG or MetaCyc, so a group may be only a fragment of its pathway.

- L-Alanine <-> D-Alanine in the cytosol. alanine racemase (EC 5.1.1.1), encoded by CCX85447.1.
- D-Alanine + 2-Oxoglutarate <-> D-Glutamate + Pyruvate in the cytosol. D-Alanine:2-oxoglutarate aminotransferase (EC 2.6.1.21), encoded by CCX85867.1.
- ATP + 2 D-Alanine -> ADP + Phosphate + H+ + Ala-Ala in the cytosol. D-AlanineD-Alanine ligase (ADP-forming) (EC 6.3.2.4), encoded by CCX85877.1 or CCX85878.1.

Genes: CCX85867.1, CCX85447.1, CCX85877.1, CCX85878.1